Galactose metabolism - Bifidobacterium animalis subsp. lactis BLC1
KEGG pathway bbc00052
Organism: Bifidobacterium animalis subsp. lactis BLC1 (Prokaryotes > Bacteria > Actinomycetota > Bifidobacterium)
Genes are placed on KEGG's reference pathway by orthology. The organism may not use every step.
Class: Metabolism > Carbohydrate metabolism

## Galactose degradation, Leloir pathway, galactose => alpha-D-glucose-1P (module M00632, complete in this genome)
1) D-Galactose <=> alpha-D-Galactose (R10619, EC 5.1.3.3). Catalysed by aldose 1-epimerase: BLC1_1125.
2) alpha-D-Galactose => alpha-D-Galactose 1-phosphate. ATP + alpha-D-Galactose <=> ADP + alpha-D-Galactose 1-phosphate (R01092, EC 2.7.1.6). Catalysed by galactokinase: BLC1_1308.
3) alpha-D-Galactose 1-phosphate + UDP-glucose <=> UDP-alpha-D-galactose + D-Glucose 1-phosphate. UDP-glucose + alpha-D-Galactose 1-phosphate <=> D-Glucose 1-phosphate + UDP-alpha-D-galactose (R00955, EC 2.7.7.12). Catalysed by UDPglucose--hexose-1-phosphate uridylyltransferase: BLC1_1309.
4) UDP-alpha-D-galactose <=> UDP-glucose. UDP-glucose <=> UDP-alpha-D-galactose (R00291, EC 5.1.3.2). Catalysed by UDP-glucose 4-epimerase: BLC1_0442.

## Further reactions
- UDP-alpha-D-galactose <=> UDP-alpha-D-galactofuranose (R00505, EC 5.4.99.9). Catalysed by UDP-galactopyranose mutase: BLC1_1457.
- Lactose => alpha-D-Glucose + D-Galactose. Lactose + H2O <=> alpha-D-Glucose + D-Galactose (R01678, EC 3.2.1.23). Catalysed by beta-galactosidase: BLC1_0457, BLC1_0258.
- Galactan => D-Galactose. Galactan + H2O <=> D-Galactose + Galactan (R01105, EC 3.2.1.23). Catalysed by beta-galactosidase: BLC1_0457, BLC1_0258; beta-galactosidase: BLC1_0047, BLC1_0464.
- alpha-D-Galactosyl-(1->3)-1D-myo-inositol <=> D-Galactose + myo-Inositol. alpha-D-Galactosyl-(1->3)-1D-myo-inositol + H2O <=> myo-Inositol + D-Galactose (R01194, EC 3.2.1.22). Catalysed by alpha-galactosidase: BLC1_1483, BLC1_1543.
- Raffinose => Sucrose. Raffinose + H2O <=> D-Galactose + Sucrose (R01103, EC 3.2.1.22). Catalysed by alpha-galactosidase: BLC1_1483, BLC1_1543.
- Sucrose => D-Glucose + D-Fructose. Sucrose + H2O <=> D-Fructose + D-Glucose (R00801, EC 3.2.1.10, 3.2.1.20, 3.2.1.26). Catalysed by oligo-1,6-glucosidase: BLC1_1535; alpha-glucosidase: BLC1_1518, BLC1_1510; beta-fructofuranosidase: BLC1_1203.
- Raffinose => Melibiose. Raffinose + H2O <=> Melibiose + D-Fructose (R02410, EC 3.2.1.26). Catalysed by beta-fructofuranosidase: BLC1_1203.
- Melibiose => D-Galactose + D-Glucose. Melibiose + H2O <=> D-Galactose + D-Glucose (R01101, EC 3.2.1.22). Catalysed by alpha-galactosidase: BLC1_1483, BLC1_1543.
- Stachyose => D-Galactose + Raffinose. Stachyose + H2O <=> Raffinose + D-Galactose (R03634, EC 3.2.1.22). Catalysed by alpha-galactosidase: BLC1_1483, BLC1_1543.
- Stachyose => D-Gal alpha 1->6D-Gal alpha 1->6D-Glucose. Stachyose + H2O <=> D-Gal alpha 1->6D-Gal alpha 1->6D-Glucose + D-Fructose (R03635, EC 3.2.1.26). Catalysed by beta-fructofuranosidase: BLC1_1203.
- D-Gal alpha 1->6D-Gal alpha 1->6D-Glucose => Melibiose + D-Galactose. D-Gal alpha 1->6D-Gal alpha 1->6D-Glucose + H2O <=> D-Galactose + Melibiose (R05549, EC 3.2.1.22). Catalysed by alpha-galactosidase: BLC1_1483, BLC1_1543.
- D-Glucose 1-phosphate <=> UDP-glucose. UTP + D-Glucose 1-phosphate <=> Diphosphate + UDP-glucose (R00289, EC 2.7.7.9). Catalysed by UTP--glucose-1-phosphate uridylyltransferase: BLC1_0773.
- D-Glucose 1-phosphate <=> alpha-D-Glucose 6-phosphate (R00959, EC 5.4.2.2). Catalysed by phosphoglucomutase: BLC1_0407.
- 3-beta-D-Galactosyl-sn-glycerol <=> Glycerol + D-Galactose. 3-beta-D-Galactosyl-sn-glycerol + H2O <=> D-Galactose + Glycerol (R01104, EC 3.2.1.22). Catalysed by alpha-galactosidase: BLC1_1483, BLC1_1543.
- Epimelibiose <=> D-Mannose + D-Galactose. Epimelibiose + H2O <=> D-Mannose + D-Galactose (R01329, EC 3.2.1.22). Catalysed by alpha-galactosidase: BLC1_1483, BLC1_1543.
- Melibiitol <=> D-Sorbitol + D-Galactose. Melibiitol + H2O <=> D-Sorbitol + D-Galactose (R02926, EC 3.2.1.22). Catalysed by alpha-galactosidase: BLC1_1483, BLC1_1543.

## Modules complete in this genome
- Galactose degradation, Leloir pathway, galactose => alpha-D-glucose-1P (M00632)
- UDP-Gal biosynthesis, Gal => UDP-Gal (M00554)
- UDP-Galf biosynthesis, UDP-Glc => UDP-Galf (M01004)
